# Alanine, aspartate and glutamate metabolism - Agarivorans sp. QJM3NY_29
KEGG pathway agaq00250
Organism: Agarivorans sp. QJM3NY_29 (Prokaryotes > Bacteria > other Gammaproteobacteria > Agarivorans)
Genes are placed on KEGG's reference pathway by orthology. The organism may not use every step.
Only part of this genome's gene assignments is listed here.
Class: Metabolism > Amino acid metabolism

## Reactions
L-Glutamate => L-Glutamine. ATP + L-Glutamate + Ammonia <=> ADP + Orthophosphate + L-Glutamine (R00253, EC 6.3.1.2). Catalysed by glutamine synthetase: glnA (ACRRS0_05995).
L-Glutamine => Ammonia + L-Glutamate. L-Glutamine + H2O <=> L-Glutamate + Ammonia (R00256, EC 6.3.5.5). Catalysed by carbamoyl-phosphate synthase large subunit: carB (ACRRS0_14100); carbamoyl-phosphate synthase small subunit: carA (ACRRS0_14095).
L-Glutamine => Carbamoyl phosphate. 2 ATP + L-Glutamine + HCO3- + H2O <=> 2 ADP + Orthophosphate + L-Glutamate + Carbamoyl phosphate (R00575, EC 6.3.5.5). Catalysed by carbamoyl-phosphate synthase large subunit: carB; carbamoyl-phosphate synthase small subunit: carA.
